One subsystem of Lactobacillus salivarius strain An63 (Tjmoutinho/Lactobacillus), a genome-scale metabolic model of Ligilactobacillus salivarius: 7 reactions and 4 genes.
The model file names no subsystems; reactions are grouped by the subsystem or pathway that their identifiers have in BiGG, VMH, KEGG or MetaCyc, so a group may be only a fragment of its pathway.

1. N6-Acetyl-LL-2,6-diaminoheptanedioate amidohydrolase, EC 3.5.1.47
   H2O + N-acetyl-LL-2,6-diaminopimelate <=> Acetate + LL-2,6-Diaminopimelate  (cytosol)
   Genes: 1624__SBML_DOTLSBML_DOT__peg_._513

2. LL-2,6-Diaminoheptanedioate 2-epimerase, EC 5.1.1.7
   LL-2,6-Diaminopimelate <=> meso-2,6-Diaminopimelate  (cytosol)
   Genes: 1624__SBML_DOTLSBML_DOT__peg_._51

3. meso-2,6-diaminoheptanedioate carboxy-lyase (L-lysine-forming), EC 4.1.1.20
   H+ + meso-2,6-Diaminopimelate <=> CO2 + L-Lysine  (cytosol)
   Genes: 1624__SBML_DOTLSBML_DOT__peg_._1484

4. UDP-N-acetylmuramoyl-L-alanyl-D-glutamate:(L)-meso-2,6-diaminoheptanedioate gamma-ligase (ADP-forming), EC 6.3.2.13
   ATP + meso-2,6-Diaminopimelate + UDP-N-acetylmuramoyl-L-alanyl-D-glutamate => ADP + Phosphate + H+ + UDP-N-acetylmuramoyl-L-alanyl-D-gamma-glutamyl-meso-2-6-diaminopimelate  (cytosol)

5. UDP-N-acetylmuramoyl-L-alanyl-D-glutamyl-meso-2,6-diaminoheptanedioate:D-alanyl-D-alanine ligase(ADP-forming), EC 6.3.2.10, 6.3.2.15
   ATP + Ala-Ala + UDP-N-acetylmuramoyl-L-alanyl-D-gamma-glutamyl-meso-2-6-diaminopimelate => ADP + Phosphate + H+ + UDP-N-acetylmuramoyl-L-alanyl-D-glutamyl-6-carboxy-L-lysyl-D-alanyl- D-alanine  (cytosol)

6. rxn03012, EC 3.5.99.-
   L-2-Amino-6-oxopimelate => H2O + H+ + tetrahydrodipicolinate  (cytosol)

7. Acetyl-CoA:L-2,3,4,5-tetrahydrodipicolinate N2-acetyltransferase, EC 2.3.1.89
   H2O + Acetyl-CoA + tetrahydrodipicolinate <=> CoA + L-2-Acetamido-6-oxopimelate  (cytosol)
   Genes: 1624__SBML_DOTLSBML_DOT__peg_._512

Genes: 1624__SBML_DOTLSBML_DOT__peg_._512, 1624__SBML_DOTLSBML_DOT__peg_._51, 1624__SBML_DOTLSBML_DOT__peg_._513, 1624__SBML_DOTLSBML_DOT__peg_._1484

Subsystem: Lysine biosynthesis